NT5004 (franciscozorrilla/melanie_screen_GEMs): Central Metabolism
Organism: an organism or community that the file does not name
4 reactions and 7 genes.
The model file names no subsystems; reactions are grouped by the subsystem or pathway that their identifiers have in BiGG, VMH, KEGG or MetaCyc, so a group may be only a fragment of its pathway.

1. Fumarate reductase / succinate dehydrogenase (irreversible) (periplasmic, membrane potential dissipating)
   Menaquinone 8 [cytosol] + Succinate [cytosol] + 2 H+ [periplasm] => Fumarate [cytosol] + 2 H+ [cytosol] + Menaquinol 8 [cytosol]
   Genes: NZ_CP040530_1_927 and NZ_CP040530_1_928 and NZ_CP040530_1_929

2. Isobutyryl-CoA mutase, EC 5.4.99.13
   Butanoyl-CoA <=> Isobutyryl-CoA  (cytosol)

3. Inositol 2-dehydrogenase, EC 1.1.1.18
   Myo-Inositol + NAD+ => H+ + NADH + 2-Inosose  (cytosol)
   Genes: NZ_CP040530_1_1358 or NZ_CP040530_1_1471 or NZ_CP040530_1_2359

4. Pyruvate,phosphate dikinase., EC 2.7.9.1
   ATP + Phosphate + Pyruvate => AMP + H+ + Phosphoenolpyruvate + Diphosphate  (cytosol)
   Genes: NZ_CP040530_1_3359